Path2Models BMID000000141192: Phenylalanine, tyrosine and tryptophan biosynthesis
Organism: Lactobacillus casei (strain Zhang)
17 reactions and 10 genes.
The model assigns no subsystems; reactions are grouped by the KEGG pathway of their KEGG reaction, so a group may be only a fragment of its pathway. Arrows are two-way because the pipeline did not curate directions.

- H2O + D-glyceraldehyde 3-phosphate + L-tryptophan zwitterion <=> L-serine + (1S,2R)-1-C-(indol-3-yl)glycerol 3-phosphate(2-) in the intracellular. L-serine hydro-lyase [adding 1-C-(indol-3-yl)glycerol 3-phosphate; L-tryptophan and glyceraldehyde-3-phosphate-forming] (EC 4.2.1.20), encoded by LCAZH_0084 or LCAZH_0085.
- indole + D-glyceraldehyde 3-phosphate <=> (1S,2R)-1-C-(indol-3-yl)glycerol 3-phosphate(2-) in the intracellular. (1S,2R)-1-C-(indol-3-yl)glycerol 3-phosphate D-glyceraldehyde-3-phosphate-lyase (EC 4.1.2.8, 4.2.1.20), encoded by LCAZH_0084.
- H(+) + 1-(2-carboxylatophenylamino)-1-deoxy-D-ribulose 5-phosphate(3-) <=> CO(2) + H2O + (1S,2R)-1-C-(indol-3-yl)glycerol 3-phosphate(2-) in the intracellular. 1-(2-Carboxyphenylamino)-1-deoxy-D-ribulose-5-phosphate carboxy-lyase(cyclizing) (EC 4.1.1.48), encoded by LCAZH_0087.
- H2O + L-tryptophan zwitterion <=> indole + L-serine in the intracellular. L-serine hydro-lyase (adding indole; L-tryptophan-forming) (EC 4.2.1.122, 4.2.1.20), encoded by LCAZH_0085 or LCAZH_0084.
- 2-oxoglutarate + L-tyrosine zwitterion <=> 3-(4-hydroxyphenyl)pyruvate + L-glutamate in the intracellular. L-tyrosine:2-oxoglutarate aminotransferase (EC 2.6.1.1, 2.6.1.5, 2.6.1.57, 2.6.1.9), encoded by LCAZH_1414 or LCAZH_1424.
- H(+) + H2O + dioxygen + L-tyrosine zwitterion <=> H(+) + NH4(+) + 3-(4-hydroxyphenyl)pyruvate + hydrogen peroxide in the intracellular. L-Tyrosine:oxygen oxidoreductase (deaminating) (EC 1.4.3.2), encoded by LCAZH_1414 or LCAZH_1424.
- pyruvate + L-tyrosine zwitterion <=> 3-(4-hydroxyphenyl)pyruvate + L-alanine zwitterion in the intracellular. L-tyrosine:pyruvate aminotransferase (EC 2.6.1.58), encoded by LCAZH_1414 or LCAZH_1424.
- pyruvate + L-phenylalanine <=> keto-phenylpyruvate + L-alanine zwitterion in the intracellular. L-phenylalanine:pyruvate aminotransferase (EC 2.6.1.58), encoded by LCAZH_1414 or LCAZH_1424.
- 2-oxoglutarate + L-phenylalanine <=> keto-phenylpyruvate + L-glutamate in the intracellular. L-Phenylalanine:2-oxoglutarate aminotransferase (EC 2.6.1.1, 2.6.1.24, 2.6.1.42, 2.6.1.5, 2.6.1.57, 2.6.1.58, 2.6.1.60, 2.6.1.7, 2.6.1.9), encoded by LCAZH_1414 or LCAZH_1424.
- H2O + NAD(+) + L-phenylalanine <=> H(+) + NADH(2-) + NH4(+) + keto-phenylpyruvate in the intracellular. L-phenylalanine:NAD+ oxidoreductase (deaminating) (EC 1.4.1.20, 1.4.1.9), encoded by LCAZH_1414 or LCAZH_1424.
- H(+) + NADH(2-) + 3-Dehydroshikimate <=> shikimate + NAD(+) in the intracellular. shikimate:NAD+ 3-oxidoreductase (EC 1.1.1.-, 1.1.1.25, 1.1.1.282), encoded by LCAZH_0506 or LCAZH_0508.
- H(+) + NADPH + 3-Dehydroshikimate <=> NADP(+) + shikimate in the intracellular. Shikimate:NADP+ 3-oxidoreductase (EC 1.1.1.25, 1.1.1.282), encoded by LCAZH_0506 or LCAZH_0508.
- 3-Dehydroshikimate + pyrroloquinoline quinol(3-) <=> pyrroloquinoline quinone + shikimate in the intracellular. Shikimate:pyrroloquinoline-quinone 3-oxidoreductase (EC 1.1.5.8, 1.1.99.25), encoded by LCAZH_0506 or LCAZH_0508.
- H2O + dioxygen + L-phenylalanine <=> NH4(+) + keto-phenylpyruvate + hydrogen peroxide in the intracellular. L-Phenylalanine:oxygen oxidoreductase (deaminating) (EC 1.4.3.2), encoded by LCAZH_1414 or LCAZH_1424.
- anthranilate + 5-phosphoribosyl diphosphate <=> diphosphate(3-) + N-(5-phosphonato-beta-D-ribosyl)anthranilate in the intracellular. N-(5-Phospho-D-ribosyl)anthranilate:pyrophosphate phosphoribosyl-transferase (EC 2.4.2.18), encoded by LCAZH_0088.
- N-(5-phosphonato-beta-D-ribosyl)anthranilate <=> 1-(2-carboxylatophenylamino)-1-deoxy-D-ribulose 5-phosphate(3-) in the intracellular. N-(5-Phospho-beta-D-ribosyl)anthranilate ketol-isomerase (EC 5.3.1.24), encoded by LCAZH_0086.
- chorismate(2-) <=> prephenate in the intracellular. Chorismate pyruvatemutase (EC 5.4.99.5), encoded by LCAZH_1024.

Genes: LCAZH_0084, LCAZH_0085, LCAZH_1414, LCAZH_1424, LCAZH_0087, LCAZH_0086, LCAZH_0088, LCAZH_1024, LCAZH_0506, LCAZH_0508